output_orthofinder_from_HS (PaulineGHG/aucomana): pyrimidine deoxyribonucleotides de novo biosynthesis I
Organism: an organism or community that the file does not name
8 reactions and 11 genes.

1. ribonucleoside-diphosphate reductase
   CDP + a reduced thioredoxin -> dCDP + an oxidized thioredoxin + H2O  (cytosol)
   Genes: (SF2703) or (SF2316) or (SF2704) or (SF2317) or (SF2798)

2. nucleoside diphosphate kinase
   dCDP + ATP -> dCTP + ADP  (cytosol)
   Genes: SF2564

3. ribonucleoside-diphosphate reductase
   UDP + a reduced thioredoxin -> dUDP + an oxidized thioredoxin + H2O  (cytosol)
   Genes: (SF2703) or (SF2316) or (SF2704) or (SF2317) or (SF2798)

4. nucleoside diphosphate kinase
   dUDP + ATP -> dUTP + ADP  (cytosol)
   Genes: SF2564

5. dUTP diphosphatase
   dUTP + H2O -> H+ + dUMP + diphosphate  (cytosol)
   Genes: SF3679

6. thymidylate synthase
   a 5,10-methylenetetrahydrofolate + dUMP -> dTMP + a 7,8-dihydrofolate  (cytosol)
   Genes: SF2837

7. appr-1-p processing enzyme domain protein
   ATP + dTMP -> ADP + dTDP  (cytosol)
   Genes: (SF1102) or (SF1041) or (SF1083)

8. nucleoside diphosphate kinase
   dTDP + ATP -> dTTP + ADP  (cytosol)
   Genes: SF2564